Pathway: Lysosome - Paenibacillus sp. Y412MC10
KEGG pathway gym04142
Organism: Paenibacillus sp. Y412MC10 (Prokaryotes > Bacteria > Bacilli > Paenibacillus)
Projected from a reference pathway through KEGG orthologs, so not all of it need apply to this organism.
Class: Cellular Processes > Transport and catabolism

Genes:
* GYMC10_2326: Non-specific serine/threonine protein kinase [K13444; EC 1.8.3.7]
* GYMC10_6255: protein of unknown function DUF1211 [K24915]
* GYMC10_0229: Glucan endo-1,6-beta-glucosidase [K01201; EC 3.2.1.45]
* GYMC10_1006: Alpha-L-fucosidase [K01206; EC 3.2.1.51]
* GYMC10_2643: Alpha-L-fucosidase [K01206; EC 3.2.1.51]
* GYMC10_3046: Alpha-L-fucosidase [K01206; EC 3.2.1.51]
* GYMC10_3083: alpha-L-fucosidase-like protein [K01206; EC 3.2.1.51]
* GYMC10_4471: Alpha-L-fucosidase [K01206; EC 3.2.1.51]
* GYMC10_4665: Alpha-L-fucosidase [K01206; EC 3.2.1.51]
* GYMC10_4674: Alpha-L-fucosidase [K01206; EC 3.2.1.51]
* GYMC10_4717: Alpha-L-fucosidase [K01206; EC 3.2.1.51]
* GYMC10_6049: Alpha-L-fucosidase [K01206; EC 3.2.1.51]
* GYMC10_6050: Alpha-L-fucosidase [K01206; EC 3.2.1.51]
* GYMC10_0337: Glycoside hydrolase, family 20, catalytic core [K12373; EC 3.2.1.52]
* GYMC10_1877: Glycoside hydrolase, family 20, catalytic core [K12373; EC 3.2.1.52]
* GYMC10_3181: Beta-N-acetylhexosaminidase [K12373; EC 3.2.1.52]
* GYMC10_1237: glycoside hydrolase family 2 sugar binding protein [K01192; EC 3.2.1.25]
